ecHuman-GEM-basic (HanhanXioyoge/ECOMAP): Reactions with no subsystem (part 32 of 33)
Organism: Homo sapiens
7234 reactions and 1890 genes.

reaction | equation | compartment | EC | gene rule | PMID
(reversible) | 6,7-dihydro-LTB4 + NADP+ -> 6,7-dihydro-5-oxo-LTB4 + H+ + NADPH | peroxisome | 1.14.14.1 | CYP3A43 or CYP2D6 or CYP3A5 or CYP2C18 or CYP2E1 or CYP2J2 or CYP19A1 or CYP1B1 or CYP2C9 or CYP2C8 or CYP1A1 or CYP1A2 or CYP4B1 or CYP2U1 or CYP3A4 or CYP3A7 or CYP2C19 or CYP2S1 or CYP4F11 or CYP4Z1 or CYP4F12 or CYP4X1 or CYP4F8 or CYP2B6 or CYP2F1 or CYP2A13 or CYP2A7 or CYP2A6 | -
(reversible) | 6,7-dihydro-5-oxo-LTB4 + ATP + CoA -> 5-oxo-12(R)-hydroxy-eicosa-(8E,10E,14Z)-trienoyl-CoA + AMP + PPi | peroxisome | 6.2.1.3 | ACSL4 or ACSBG1 or ACSL3 or ACSBG2 or SLC27A2 or ACSL1 or ACSL6 or ACSL5 | -
MAR01160 | 5-oxo-12(R)-hydroxy-eicosa-(8E,10E,14Z)-trienoyl-CoA + AMP + PPi -> 6,7-dihydro-5-oxo-LTB4 + ATP + CoA | peroxisome | 6.2.1.3 | ACSL4 or ACSBG1 or ACSL3 or ACSBG2 or SLC27A2 or ACSL1 or ACSL6 or ACSL5 | -
MAR01162 | 5-oxo-12(R)-hydroxy-eicosa-(8E,10E,14Z)-trienoyl-CoA + O2 -> 5-oxo-12(R)-hydroxy-eicosa-(2E,8E,10E,14Z)-tetraenoyl-CoA + H2O2 | peroxisome | 1.3.3.6 | ACOX3 or ACOX1 | -
MAR01164 | 5-oxo-12(R)-hydroxy-eicosa-(2E,8E,10E,14Z)-tetraenoyl-CoA + H2O -> 3(S),12(R)-dihydroxy-5-oxo-eicosa-(8E,10E,14Z)-trienoyl-CoA | peroxisome | 4.2.1.17 | HADHA and EHHADH and ECI1 and ECI2 | -
MAR01166 | 3(S),12(R)-dihydroxy-5-oxo-eicosa-(8E,10E,14Z)-trienoyl-CoA + NAD+ -> 3,5-dioxo-12(R)-hydroxy-eicosa-(8E,10E,14Z)-trienoyl-CoA + H+ + NADH | peroxisome | 1.1.1.35, 1.1.1.211 | ACAA1 and EHHADH and HSD17B4 | -
MAR01168 | 3,5-dioxo-12(R)-hydroxy-eicosa-(8E,10E,14Z)-trienoyl-CoA + CoA -> 3-oxo-10(R)-hydroxy-octadeca-(6E,8E,12Z)-trienoyl-CoA + acetyl-CoA | peroxisome | 2.3.1.16 | ACAA1 and MYO5B | -
MAR01171 | 3-oxo-10(R)-hydroxy-octadeca-(6E,8E,12Z)-trienoyl-CoA + H2O -> 3-oxo-10(R)-hydroxy-octadeca-(6E,8E,12Z)-trienoate + CoA + H+ | peroxisome | 3.1.2.2 | ACOT7 or ACOT2 or BAAT or ACOT4 or ACOT1 or ACOT6 | -
Long-Chain-Fatty-Acid- Coenzyme A Ligase (reversible) | 5-oxo-12(R)-hydroxy-eicosa-(8E,10E,14Z)-trienoyl-CoA + AMP + PPi -> 6,7-dihydro-5-oxo-12-epi-LTB4 + ATP + CoA | peroxisome | 6.2.1.3 | ACSL4 or ACSL3 or SLC27A2 or ACSL1 or ACSL6 or ACSL5 | -
(reversible) | 6,7-dihydro-5-oxo-12-epi-LTB4 + NADP+ -> 5-oxo-(6E)-12-epi-LTB4 + H+ + NADPH | peroxisome | 1.14.14.1 | CYP3A43 or CYP2D6 or CYP3A5 or CYP2C18 or CYP2E1 or CYP2J2 or CYP19A1 or CYP1B1 or CYP2C9 or CYP2C8 or CYP1A1 or CYP1A2 or CYP4B1 or CYP2U1 or CYP3A4 or CYP3A7 or CYP2C19 or CYP2S1 or CYP4F11 or CYP4Z1 or CYP4F12 or CYP4X1 or CYP4F8 or CYP2B6 or CYP2F1 or CYP2A13 or CYP2A7 or CYP2A6 | -
MAR01192 | 5-oxo-(6E)-12-epi-LTB4 + H+ + NADPH -> 6-trans-12-epi-LTB4 + NADP+ | peroxisome | 1.1.1.184 | DHRS4 or CBR1 or CBR3 | -
(reversible) | 6-trans-12-epi-LTB4 + NADP+ -> 5-oxo-(6E)-12-epi-LTB4 + H+ + NADPH | peroxisome | 1.1.1.184 | DHRS4 or CBR1 or CBR3 | -
MAR01196 | 5-oxo-(6E)-12-epi-LTB4 + H+ + NADPH -> 6,7-dihydro-5-oxo-12-epi-LTB4 + NADP+ | peroxisome | 1.14.14.1 | CYP3A43 or CYP2D6 or CYP3A5 or CYP2C18 or CYP2E1 or CYP2J2 or CYP19A1 or CYP1B1 or CYP2C9 or CYP2C8 or CYP1A1 or CYP1A2 or CYP4B1 or CYP2U1 or CYP3A4 or CYP3A7 or CYP2C19 or CYP2S1 or CYP4F11 or CYP4Z1 or CYP4F12 or CYP4X1 or CYP4F8 or CYP2B6 or CYP2F1 or CYP2A13 or CYP2A7 or CYP2A6 | -
(reversible) | 6,7-dihydro-5-oxo-12-epi-LTB4 + H+ + NADPH -> 6,7-dihydro-12-epi-LTB4 + NADP+ | peroxisome | - | - | -
MAR01199 | 6,7-dihydro-12-epi-LTB4 + NADP+ -> 6,7-dihydro-5-oxo-12-epi-LTB4 + H+ + NADPH | peroxisome | - | - | -
(reversible) | 6,7-dihydro-5-oxo-12-epi-LTB4 + ATP + CoA -> 5-oxo-12(S)-hydroxy-eicosa-(8E,10E,14Z)-trienoyl-CoA + AMP + PPi | peroxisome | 6.2.1.3 | ACSL4 or ACSBG1 or ACSL3 or ACSBG2 or SLC27A2 or ACSL1 or ACSL6 or ACSL5 | -
MAR01203 | 5-oxo-12(S)-hydroxy-eicosa-(8E,10E,14Z)-trienoyl-CoA + AMP + PPi -> 6,7-dihydro-5-oxo-12-epi-LTB4 + ATP + CoA | peroxisome | 6.2.1.3 | ACSL4 or ACSBG1 or ACSL3 or ACSBG2 or SLC27A2 or ACSL1 or ACSL6 or ACSL5 | -
Long-Chain-Fatty-Acid- Coenzyme A Ligase | 6,7-dihydro-5-oxo-12-epi-LTB4 + ATP + CoA -> 5-oxo-12(R)-hydroxy-eicosa-(8E,10E,14Z)-trienoyl-CoA + AMP + PPi | peroxisome | 6.2.1.3 | ACSL4 or ACSL3 or SLC27A2 or ACSL1 or ACSL6 or ACSL5 | -
MAR01205 | 5-oxo-12(S)-hydroxy-eicosa-(8E,10E,14Z)-trienoyl-CoA + O2 -> 5-oxo-12(S)-hydroxy-eicosa-(2E,8E,10E,14Z)-tetraenoyl-CoA + H2O2 | peroxisome | 1.3.3.6 | ACOX3 or ACOX1 | -
MAR01207 | 5-oxo-12(S)-hydroxy-eicosa-(2E,8E,10E,14Z)-tetraenoyl-CoA + H2O -> 3(S),12(S)-dihydroxy-5-oxo-eicosa-(8E,10E,14Z)-trienoyl-CoA | peroxisome | 4.2.1.17 | HADHA and EHHADH and ECI1 and ECI2 | -
MAR01209 | 3(S),12(S)-dihydroxy-5-oxo-eicosa-(8E,10E,14Z)-trienoyl-CoA + NAD+ -> 3,5-dioxo-12(S)-hydroxy-eicosa-(8E,10E,14Z)-trienoyl-CoA + H+ + NADH | peroxisome | 1.1.1.35, 1.1.1.211 | ACAA1 and EHHADH and HSD17B4 | -
MAR01211 | 3,5-dioxo-12(S)-hydroxy-eicosa-(8E,10E,14Z)-trienoyl-CoA + CoA -> 3-oxo-10(S)-hydroxy-octadeca-(6E,8E,12Z)-trienoyl-CoA + acetyl-CoA | peroxisome | 2.3.1.16 | ACAA1 and MYO5B | -
MAR01213 | 3-oxo-10(S)-hydroxy-octadeca-(6E,8E,12Z)-trienoyl-CoA + H2O -> 3-oxo-10(S)-hydroxy-octadeca-(6E,8E,12Z)-trienoate + CoA + H+ | peroxisome | 3.1.2.2 | ACOT7 or ACOT2 or BAAT or ACOT4 or ACOT1 or ACOT6 | -
MAR01151 | 5-oxo-6-trans-LTB4 + H+ + NADPH -> 6,7-dihydro-5-oxo-LTB4 + NADP+ | endoplasmic reticulum | - | CYP3A43 or CYP2D6 or CYP3A5 or CYP2C18 or CYP2E1 or CYP2J2 or CYP19A1 or CYP1B1 or CYP2C9 or CYP2C8 or CYP1A1 or CYP1A2 or CYP4B1 or CYP2U1 or CYP3A4 or CYP3A7 or CYP2S1 or CYP4F11 or CYP4Z1 or CYP4F12 or CYP4X1 or CYP4F8 or CYP2B6 or CYP2F1 or CYP2A13 or CYP2A7 or CYP2A6 | -
(reversible) | 6,7-dihydro-5-oxo-LTB4 + NADP+ -> 5-oxo-6-trans-LTB4 + H+ + NADPH | endoplasmic reticulum | - | CYP3A43 or CYP2D6 or CYP3A5 or CYP2C18 or CYP2E1 or CYP2J2 or CYP19A1 or CYP1B1 or CYP2C9 or CYP2C8 or CYP1A1 or CYP1A2 or CYP4B1 or CYP2U1 or CYP3A4 or CYP3A7 or CYP2S1 or CYP4F11 or CYP4Z1 or CYP4F12 or CYP4X1 or CYP4F8 or CYP2B6 or CYP2F1 or CYP2A13 or CYP2A7 or CYP2A6 | -
MAR01155 | 6,7-dihydro-5-oxo-LTB4 + H+ + NADPH -> 6,7-dihydro-LTB4 + NADP+ | endoplasmic reticulum | 1.14.14.1 | CYP3A43 or CYP2D6 or CYP3A5 or CYP2C18 or CYP2E1 or CYP2J2 or CYP19A1 or CYP1B1 or CYP2C9 or CYP2C8 or CYP1A1 or CYP1A2 or CYP4B1 or CYP2U1 or CYP3A4 or CYP3A7 or CYP2C19 or CYP2S1 or CYP4F11 or CYP4Z1 or CYP4F12 or CYP4X1 or CYP4F8 or CYP2B6 or CYP2F1 or CYP2A13 or CYP2A7 or CYP2A6 | -
(reversible) | 6,7-dihydro-LTB4 + NADP+ -> 6,7-dihydro-5-oxo-LTB4 + H+ + NADPH | endoplasmic reticulum | 1.14.14.1 | CYP3A43 or CYP2D6 or CYP3A5 or CYP2C18 or CYP2E1 or CYP2J2 or CYP19A1 or CYP1B1 or CYP2C9 or CYP2C8 or CYP1A1 or CYP1A2 or CYP4B1 or CYP2U1 or CYP3A4 or CYP3A7 or CYP2C19 or CYP2S1 or CYP4F11 or CYP4Z1 or CYP4F12 or CYP4X1 or CYP4F8 or CYP2B6 or CYP2F1 or CYP2A13 or CYP2A7 or CYP2A6 | -
(reversible) | 6,7-dihydro-5-oxo-LTB4 + ATP + CoA -> 5-oxo-12(R)-hydroxy-eicosa-(8E,10E,14Z)-trienoyl-CoA + AMP + PPi | endoplasmic reticulum | 6.2.1.3 | ACSL4 or ACSBG1 or ACSL3 or ACSBG2 or SLC27A2 or ACSL1 or ACSL6 or ACSL5 | -
MAR01159 | 5-oxo-12(R)-hydroxy-eicosa-(8E,10E,14Z)-trienoyl-CoA + AMP + PPi -> 6,7-dihydro-5-oxo-LTB4 + ATP + CoA | endoplasmic reticulum | 6.2.1.3 | ACSL4 or ACSBG1 or ACSL3 or ACSBG2 or SLC27A2 or ACSL1 or ACSL6 or ACSL5 | -
Long-Chain-Fatty-Acid- Coenzyme A Ligase (reversible) | 5-oxo-12(R)-hydroxy-eicosa-(8E,10E,14Z)-trienoyl-CoA + AMP + PPi -> 6,7-dihydro-5-oxo-12-epi-LTB4 + ATP + CoA | endoplasmic reticulum | 6.2.1.3 | ACSL4 or ACSL3 or SLC27A2 or ACSL1 or ACSL6 or ACSL5 | -
(reversible) | 6,7-dihydro-5-oxo-12-epi-LTB4 + NADP+ -> 5-oxo-(6E)-12-epi-LTB4 + H+ + NADPH | endoplasmic reticulum | 1.14.14.1 | CYP3A43 or CYP2D6 or CYP3A5 or CYP2C18 or CYP2E1 or CYP2J2 or CYP19A1 or CYP1B1 or CYP2C9 or CYP2C8 or CYP1A1 or CYP1A2 or CYP4B1 or CYP2U1 or CYP3A4 or CYP3A7 or CYP2C19 or CYP2S1 or CYP4F11 or CYP4Z1 or CYP4F12 or CYP4X1 or CYP4F8 or CYP2B6 or CYP2F1 or CYP2A13 or CYP2A7 or CYP2A6 | -
MAR01195 | 5-oxo-(6E)-12-epi-LTB4 + H+ + NADPH -> 6,7-dihydro-5-oxo-12-epi-LTB4 + NADP+ | endoplasmic reticulum | 1.14.14.1 | CYP3A43 or CYP2D6 or CYP3A5 or CYP2C18 or CYP2E1 or CYP2J2 or CYP19A1 or CYP1B1 or CYP2C9 or CYP2C8 or CYP1A1 or CYP1A2 or CYP4B1 or CYP2U1 or CYP3A4 or CYP3A7 or CYP2C19 or CYP2S1 or CYP4F11 or CYP4Z1 or CYP4F12 or CYP4X1 or CYP4F8 or CYP2B6 or CYP2F1 or CYP2A13 or CYP2A7 or CYP2A6 | -
(reversible) | 6,7-dihydro-5-oxo-12-epi-LTB4 + ATP + CoA -> 5-oxo-12(S)-hydroxy-eicosa-(8E,10E,14Z)-trienoyl-CoA + AMP + PPi | endoplasmic reticulum | 6.2.1.3 | ACSL4 or ACSBG1 or ACSL3 or ACSBG2 or SLC27A2 or ACSL1 or ACSL6 or ACSL5 | -
MAR01202 | 5-oxo-12(S)-hydroxy-eicosa-(8E,10E,14Z)-trienoyl-CoA + AMP + PPi -> 6,7-dihydro-5-oxo-12-epi-LTB4 + ATP + CoA | endoplasmic reticulum | 6.2.1.3 | ACSL4 or ACSBG1 or ACSL3 or ACSBG2 or SLC27A2 or ACSL1 or ACSL6 or ACSL5 | -
Long-Chain-Fatty-Acid- Coenzyme A Ligase | 6,7-dihydro-5-oxo-12-epi-LTB4 + ATP + CoA -> 5-oxo-12(R)-hydroxy-eicosa-(8E,10E,14Z)-trienoyl-CoA + AMP + PPi | endoplasmic reticulum | 6.2.1.3 | ACSL4 or ACSL3 or SLC27A2 or ACSL1 or ACSL6 or ACSL5 | -
MAR01235 | 10,11-dihydro-LTB4 + H+ + NADPH + O2 -> 20-OH-10,11-dihydro-LTB4 + H2O + NADP+ | endoplasmic reticulum | 1.14.13.30 | CYP4F11 or CYP4F22 or CYP4F2 or CYP4F8 or CYP4F3 | -
MAR01237 | 20-OH-10,11-dihydro-LTB4 + H+ + NADPH + O2 -> 10,11-dihydro-20-dihydroxy-LTB4 + H2O + NADP+ | endoplasmic reticulum | 1.14.13.30 | CYP4F11 or CYP4F22 or CYP4F2 or CYP4F8 or CYP4F3 | -
MAR01239 | 10,11-dihydro-20-dihydroxy-LTB4 + H+ + NADPH + O2 -> 10,11-dihydro-20-trihydroxy-LTB4 + H2O + NADP+ | endoplasmic reticulum | 1.14.13.30 | CYP4F11 or CYP4F22 or CYP4F2 or CYP4F8 or CYP4F3 | -
MAR01265 | 10,11-dihydro-LTB4-CoA + AMP + PPi -> 10,11-dihydro-LTB4 + ATP + CoA | endoplasmic reticulum | 6.2.1.3 | ACSL4 or ACSBG1 or ACSL3 or ACSBG2 or SLC27A2 or ACSL1 or ACSL6 or ACSL5 | -
(reversible) | 10,11-dihydro-LTB4 + ATP + CoA -> 10,11-dihydro-LTB4-CoA + AMP + PPi | endoplasmic reticulum | 6.2.1.3 | ACSL4 or ACSBG1 or ACSL3 or ACSBG2 or SLC27A2 or ACSL1 or ACSL6 or ACSL5 | -
Long-Chain-Fatty-Acid- Coenzyme A Ligase (reversible) | 10,11-dihydro-LTB4-CoA + AMP + PPi -> 10,11-dihydro-12-epi-LTB4 + ATP + CoA | endoplasmic reticulum | 6.2.1.3 | ACSL4 or ACSL3 or SLC27A2 or ACSL1 or ACSL6 or ACSL5 | -
Leukotriene-B4 20-Monooxygenase | 10,11-dihydro-12-epi-LTB4 + H+ + NADPH + O2 -> 20-OH-10,11-dihydro-LTB4 + H2O + NADP+ | endoplasmic reticulum | 1.14.13.30 | CYP4F22 or CYP4F2 or CYP4F3 | -
Long-Chain-Fatty-Acid- Coenzyme A Ligase | 10,11-dihydro-12-epi-LTB4 + ATP + CoA -> 10,11-dihydro-LTB4-CoA + AMP + PPi | endoplasmic reticulum | 6.2.1.3 | ACSL4 or ACSL3 or SLC27A2 or ACSL1 or ACSL6 or ACSL5 | -
NAD Dependent 11-Hydroxythromboxane B2 Dehydrogenase | 11-dehydro-thromboxane B2 + H+ + NADH -> NAD+ + thromboxane B2 | cytosol | - | - | -
NAD Dependent 11-Hydroxythromboxane B2 Dehydrogenase (reversible) | NAD+ + thromboxane B2 -> 11-dehydro-thromboxane B2 + H+ + NADH | cytosol | - | - | -
Formation of Thromboxane B2 (reversible) | thromboxane B2 -> H2O + thromboxane A2 | cytosol | - | - | -
Formation of Thromboxane B2 | H2O + thromboxane A2 -> thromboxane B2 | cytosol | - | - | -
Lanosterol Synthase | squalene 2,3-oxide -> lanosterol | endoplasmic reticulum | 5.4.99.7 | LSS | -
Lanosterol, NADPH:Oxygen Oxidoreductase (14-Methyl Cleaving) | 2 H+ + lanosterol + 3 NADPH + 3 O2 -> 4,4-dimethyl-5alpha-cholesta-8,14,24-trien-3beta-ol + formate + 4 H2O + 3 NADP+ | endoplasmic reticulum | 1.14.13.70 | CYP51A1 | -
MAR01605 | 5beta-cholestan-3alpha,7alpha,12alpha-triol + H+ + NADPH + O2 -> 5beta-cholestane-3alpha,7alpha,12alpha,26-tetrol + H2O + NADP+ | mitochondria | 1.14.13.15 | CYP27A1 | -
MAR01609 | 5beta-cholestane-3alpha,7alpha,12alpha,26-tetrol + NAD+ -> 3alpha,7alpha,12alpha-trihydroxy-5beta-cholestan-26-al + H+ + NADH | mitochondria | 1.14.13.15 | CYP27A1 | -
MAR01613 | 3alpha,7alpha,12alpha-trihydroxy-5beta-cholestan-26-al + NADH + O2 -> 3alpha,7alpha,12alpha-trihydroxy-5beta-cholestanate + H2O + NAD+ | mitochondria | 1.14.13.15 | CYP27A1 | -
(reversible) | 3alpha,7alpha,12alpha-trihydroxy-5beta-cholestanate + 2 H+ + NADPH -> 3alpha,7alpha,12alpha-trihydroxy-5beta-cholestan-27-al + H2O + NADP+ | mitochondria | - | CYP27A1 | -
MAR01806 | 3alpha,7alpha,12alpha-trihydroxy-5beta-cholestan-27-al + H+ + NADH -> 5beta-cholestane-3alpha,7alpha,12alpha,27-tetraol + NAD+ | mitochondria | 1.14.13.15 | CYP27A1 | -
(reversible) | 5beta-cholestane-3alpha,7alpha,12alpha,27-tetraol + H2O + NADP+ -> 5beta-cholestan-3alpha,7alpha,12alpha-triol + H+ + NADPH + O2 | mitochondria | 1.14.13.- | CYP2E1 or CYP27A1 | -
MAR01802 | 5beta-cholestan-3alpha,7alpha,12alpha-triol + H+ + NADPH + O2 -> 5beta-cholestane-3alpha,7alpha,12alpha,27-tetraol + H2O + NADP+ | mitochondria | 1.14.13.- | CYP2E1 or CYP27A1 | -
MAR01805 | 5beta-cholestane-3alpha,7alpha,12alpha,27-tetraol + H+ + NADPH + O2 -> 5beta-cholestane-3alpha,7alpha,12alpha,27,27-pentaol + H2O + NADP+ | mitochondria | 1.14.13.- | CYP2E1 or CYP27A1 | -
(reversible) | 5beta-cholestane-3alpha,7alpha,12alpha,27,27-pentaol -> 3alpha,7alpha,12alpha-trihydroxy-5beta-cholestan-27-al + H2O | mitochondria | 1.14.13.15 | CYP27A1 | -
MAR01807 | 3alpha,7alpha,12alpha-trihydroxy-5beta-cholestan-27-al + H2O -> 5beta-cholestane-3alpha,7alpha,12alpha,27,27-pentaol | mitochondria | 1.14.13.15 | CYP27A1 | -
(reversible) | 3alpha,7alpha,12alpha-trihydroxy-5beta-cholestan-27-al + H+ + NADH -> 5beta-cholestane-3alpha,7alpha,12alpha,26-tetrol + NAD+ | mitochondria | 1.14.13.67 | CYP27A1 | -
MAR01610 | 5beta-cholestane-3alpha,7alpha,12alpha,26-tetrol + NADP+ -> 3alpha,7alpha,12alpha-trihydroxy-5beta-cholestan-26-al + H+ + NADPH | mitochondria | 1.14.13.15 | CYP27A1 | -
MAR01614 | 3alpha,7alpha,12alpha-trihydroxy-5beta-cholestan-26-al + NADPH + O2 -> 3alpha,7alpha,12alpha-trihydroxy-5beta-cholestanate + H2O + NADP+ | mitochondria | 1.14.13.15 | CYP27A1 | -
Aldehyde Dehydrogenase (NAD+) | 3alpha,7alpha,12alpha-trihydroxy-5beta-cholestanate + 2 H+ + NADH -> 3alpha,7alpha,12alpha-trihydroxy-5beta-cholestan-27-al + H2O + NAD+ | mitochondria | 1.2.1.3 | ALDH2 or ALDH1B1 or ALDH7A1 | -
MAR03214 | 3alpha,7alpha,12alpha-trihydroxy-5beta-cholestan-27-al + H2O + NADP+ -> 3alpha,7alpha,12alpha-trihydroxy-5beta-cholestanate + 2 H+ + NADPH | mitochondria | - | CYP27A1 | -
MAR03209 | 5beta-cholestane-3alpha,7alpha,12alpha,26-tetrol + NAD+ -> 3alpha,7alpha,12alpha-trihydroxy-5beta-cholestan-27-al + H+ + NADH | mitochondria | 1.14.13.67 | CYP27A1 | -
MAR03768 | 5beta-cholestane-3alpha,7alpha,12alpha,26-tetrol + H+ + NADPH + O2 -> 5beta-cholestane-3alpha,7alpha,12alpha,27,27-pentaol + H2O + NADP+ | mitochondria | - | CYP27A1 | -
(reversible) | 5beta-cholestane-3alpha,7alpha,12alpha,27-tetraol + NAD+ -> 3alpha,7alpha,12alpha-trihydroxy-5beta-cholestan-27-al + H+ + NADH | mitochondria | 1.14.13.15 | CYP27A1 | -
Peroxisomal Acyl Coenzyme A Thioesterase | H2O + phytanoyl-CoA -> CoA + H+ + Phytanate | peroxisome | - | ACOT2 | -
Fatty Acid Activation (C16Br), Peroxisomal | ATP + CoA + Phytanate -> AMP + phytanoyl-CoA + PPi | peroxisome | - | SLC27A2 | -
Phytanate:CoA ligase (AMP-forming) | AMP + phytanoyl-CoA + PPi -> ATP + CoA + phytanic acid | peroxisome | 6.2.1.24 | SLC27A2 | -
Phytanate- Coenzyme A Ligase | ATP + CoA + phytanic acid -> AMP + PPi + 3(S)-Phytanoyl Coenzyme A | peroxisome | 6.2.1.24 | SLC27A2 | -
Phytanate- Coenzyme A Ligase (reversible) | AMP + PPi + 3(S)-Phytanoyl Coenzyme A -> ATP + CoA + phytanic acid | peroxisome | 6.2.1.24 | SLC27A2 | -
Phytanate:CoA ligase (AMP-forming) (reversible) | ATP + CoA + phytanic acid -> AMP + phytanoyl-CoA + PPi | peroxisome | 6.2.1.24 | SLC27A2 | -
Squalene Epoxidase, Endoplasmic Reticular (NADP) | H+ + NADPH + O2 + squalene -> H2O + NADP+ + squalene 2,3-oxide | endoplasmic reticulum | 1.14.99.7 | SQLE | -
Squalene Synthase | 2 farnesyl-PP + H+ + NADPH -> NADP+ + 2 PPi + squalene | endoplasmic reticulum | 2.5.1.21 | FDFT1 | -
Presqualene Diphosphate:Farnesyl-Diphosphate Farnesyltransferase (reversible) | NADP+ + PPi + squalene -> H+ + NADPH + presqualene-PP | endoplasmic reticulum | 2.5.1.21 | FDFT1 | -
Farnesyl-Diphosphate:Farnesyl-Diphosphate Farnesyltransferase (reversible) | PPi + presqualene-PP -> 2 farnesyl-PP | endoplasmic reticulum | 2.5.1.21 | FDFT1 | -
Farnesyl-Diphosphate:Farnesyl-Diphosphate Farnesyltransferase | 2 farnesyl-PP -> PPi + presqualene-PP | endoplasmic reticulum | 2.5.1.21 | FDFT1 | -
Presqualene Diphosphate:Farnesyl-Diphosphate Farnesyltransferase | H+ + NADPH + presqualene-PP -> NADP+ + PPi + squalene | endoplasmic reticulum | 2.5.1.21 | FDFT1 | -
chenodeoxycholate:CoA ligase (AMP-forming) | AMP + chenodeoxycholoyl-CoA + PPi -> ATP + chenodiol + CoA | endoplasmic reticulum | 6.2.1.7 | SLC27A5 or SLC27A2 | -
chenodeoxycholate:CoA ligase (AMP-forming) (reversible) | ATP + chenodiol + CoA -> AMP + chenodeoxycholoyl-CoA + PPi | endoplasmic reticulum | 6.2.1.7 | SLC27A5 or SLC27A2 | -
UDP-Glucuronosyltransferase 1-10 Precursor, Microsomal | bilirubin + UDP-glucuronate -> bilirubin-monoglucuronoside + UDP | endoplasmic reticulum | 2.4.1.17 | UGT1A8 | -
UDP-Glucuronosyltransferase 1-10 Precursor, Microsomal (reversible) | bilirubin-monoglucuronoside + UDP -> bilirubin + UDP-glucuronate | endoplasmic reticulum | 2.4.1.17 | UGT1A8 | -
UDPglucuronate beta-D-glucuronosyltransferase(acceptor-unspecific) | bilirubin + 2 UDP-glucuronate -> bilirubin-bisglucuronoside + 2 UDP | endoplasmic reticulum | 2.4.1.17 | UGT2B10 or UGT2A3 or UGT2B28 or UGT3A1 or UGT2B4 or UGT1A6 or UGT3A2 or UGT2B7 or UGT2A1 or UGT2B15 or UGT2B17 or UGT2B11 or UGT1A9 or UGT1A1 or UGT1A8 or UGT1A10 or UGT1A7 or UGT1A4 or UGT1A3 or UGT1A5 | -
bilirubin-glucuronoside:bilirubin-glucuronoside D-glucuronosyltransferase | bilirubin + bilirubin-bisglucuronoside -> 2 bilirubin-monoglucuronoside | endoplasmic reticulum | 2.4.1.95 | - | -
Bilirubin Di-Glucuronide Production | bilirubin-monoglucuronoside + UDP-glucuronate -> bilirubin-bisglucuronoside + UDP | endoplasmic reticulum | - | UGT1A8 | -
UDP-D-glucuronate carboxy-lyase (UDP-D-xylose-forming) | H+ + UDP-glucuronate -> CO2 + UDP-xylose | endoplasmic reticulum | 4.1.1.35 | UXS1 | -
MAR07200 | [protein]-L-serine + UDP-xylose -> H+ + UDP + Xyl-L-Ser-[protein] | endoplasmic reticulum | 2.4.2.26 | XYLT2 or XYLT1 | -
UDPglucuronate beta-D-glucuronosyltransferase(acceptor-unspecific) | etiocholanolone + UDP-glucuronate -> etiocholan-3alpha-ol-17-one 3-glucuronide + UDP | endoplasmic reticulum | 2.4.1.17 | UGT1A1 or UGT1A8 or UGT1A10 | -
UDP-Glucuronosyltransferase (UGT) (cholic acid) | cholate + UDP-glucuronate -> UDP + Cholic acid-24glucuronide, CA-24G | endoplasmic reticulum | 2.4.1.17 | UGT2A1 | -
UDP-Glucuronosyltransferase (UGT) (chenodeoxycholic acid) | UDP-glucuronate + Chenodeoxycholate -> UDP + Chenodeoxycholic acid-24glucuronide, CDCA-24G | endoplasmic reticulum | 2.4.1.17 | UGT2A3 or UGT2A1 or UGT1A3 | -
UDP-Glucuronosyltransferase (UGT) ER (chenodeoxycholic acid) | UDP-glucuronate + Chenodeoxycholate -> UDP + Chenodeoxycholic acid-3glucuronide, CDCA-3G | endoplasmic reticulum | 2.4.1.17 | UGT2A3 or UGT2B7 or UGT2A1 | -
UDP-Glucuronosyltransferase (UGT) (hyocholic acid) | UDP-glucuronate + Hyocholic acid; gamma-Muricholate -> UDP + Hyocholic acid-24glucuronide, HCA-24G | endoplasmic reticulum | 2.4.1.17 | UGT2A3 or UGT2B7 or UGT2A1 | -
UDP-Glucuronosyltransferase (UGT) ER (hyocholic acid) | UDP-glucuronate + Hyocholic acid; gamma-Muricholate -> UDP + Hyocholic acid-6glucuronide, HCA-6G | endoplasmic reticulum | 2.4.1.17 | UGT2B4 or UGT2B7 | -
UDP-Glucuronosyltransferase (UGT) (hyodeoxycholic acid) | hyodeoxycholate + UDP-glucuronate -> H+ + UDP + Hyodeoxycholic acid-24glucuronide, HDCA-24G | endoplasmic reticulum | 2.4.1.17 | UGT2A3 or UGT2A1 or UGT1A3 | -
UDP-Glucuronosyltransferase (UGT) ER (hyodeoxycholic acid) | hyodeoxycholate + UDP-glucuronate -> H+ + UDP + Hyodeoxycholic acid-6glucuronide, HDCA-6G | endoplasmic reticulum | 2.4.1.17 | UGT2A3 or UGT2B4 or UGT2B7 or UGT2A1 | -
UDP-Glucuronosyltransferase (UGT) ER (lithocholic acid) | lithocholate + UDP-glucuronate -> UDP + Lithocholic acid-24glucuronide, CDCA-24G | endoplasmic reticulum | 2.4.1.17 | UGT2A3 or UGT2B7 or UGT2A1 or UGT1A3 | -
UDP-Glucuronosyltransferase (UGT) ER (lithocholic acid) | lithocholate + UDP-glucuronate -> UDP + Lithocholic acid-3glucuronide, CDCA-3G | endoplasmic reticulum | 2.4.1.17 | UGT2A3 or UGT2B7 or UGT2A1 | -
glucuronidation of 2-hydroxy-atorvastatin-acid in hepatocytes | UDP-glucuronate + 2-hydroxy-atorvastatin-acid / ortho-hydroxy-atorvastatin acid -> UDP + 2-hydroxy-atorvastatin-acyl-glucuronide | endoplasmic reticulum | 2.4.1.17 | UGT1A4 or UGT1A3 | -
glucuronidation of 2-hydroxy-atorvastatin-lactone in hepatocytes | UDP-glucuronate + 2-hydroxy-atorvastatin-lactone / ortho-hydroxy-atorvastatin lactone -> H+ + UDP + 2-hydroxy-atorvastatin-lactone-glucuronide | endoplasmic reticulum | 2.4.1.17 | UGT1A4 or UGT1A3 | -
glucuronidation of 5-hydroxy-fluvastatin | UDP-glucuronate + 5-hydroxy-fluvastatin -> H+ + UDP + 5-hydroxy-fluvastatin-glucuronide | endoplasmic reticulum | - | - | -
glucuronidation of 6-hydroxy-fluvastatin | UDP-glucuronate + 5-hydroxy-fluvastatin -> H+ + UDP + 6-hydroxy-fluvastatin-glucuronide | endoplasmic reticulum | - | - | -
glucuronidation of acetaminophen in hepatocytes | UDP-glucuronate + acetaminophen/paracetamol -> H+ + UDP + Acetaminophen glucuronide | endoplasmic reticulum | 2.4.1.17 | UGT1A6 or UGT1A9 or UGT1A1 | -
glucuronidation of atorvastatin to atorvastatin acyl glucuronide (G2) in hepatocytes | UDP-glucuronate + atorvastatin-acid -> UDP + atorvastatin-acyl-glucuronide / G2 | endoplasmic reticulum | 2.4.1.17 | UGT2B7 or UGT1A1 or UGT1A8 or UGT1A4 or UGT1A3 | -
spontaneous conversion of glucuronide (G2) to lactone form of atorvastatin | atorvastatin-acyl-glucuronide / G2 -> glucuronate + atorvastatin-lactone | endoplasmic reticulum | - | - | -
oxidation of atorvastatin lactone to 2-hydroxy-atorvastatin-lactone in hepatocytes | H+ + NADPH + O2 + atorvastatin-lactone -> H2O + NADP+ + 2-hydroxy-atorvastatin-lactone / ortho-hydroxy-atorvastatin lactone | endoplasmic reticulum | 1.14.13.-, 1.14.14.1 | CYP3A5 or CYP3A4 | -
oxidation of atorvastatin lactone to 4-hydroxy-atorvastatin-lactone in hepatocytes | H+ + NADPH + O2 + atorvastatin-lactone -> H2O + NADP+ + 4-hydroxy-atorvastatin-lactone / para-hydroxy-atorvastatin lactone | endoplasmic reticulum | 1.14.13.-, 1.14.14.1 | CYP3A5 or CYP3A4 | -
glucuronidation of atorvastatin lactone to atorvastain lactone ether glucuronide (G3) in hepatocytes | UDP-glucuronate + atorvastatin-lactone -> H+ + UDP + atorvastatin-lactone-ether-glucuronide / G3 | endoplasmic reticulum | 2.4.1.17 | UGT2B7 or UGT1A1 or UGT1A8 or UGT1A4 or UGT1A3 | -
spontaneous conversion of atorvastain lactone ether glucuronide (G3) to atorvastatin-lactone in hepatocytes | H2O + atorvastatin-lactone-ether-glucuronide / G3 -> glucuronate + atorvastatin-lactone | endoplasmic reticulum | - | - | -
glucuronidation of atorvastatin to atorvastatin ether glucuronide (G1) in hepatocytes | 2 UDP-glucuronate + atorvastatin-acid -> 2 H+ + 2 UDP + atorvastatin-ether-glucuronide -G1 | endoplasmic reticulum | 2.4.1.17 | UGT1A9 or UGT1A4 or UGT1A3 | -
spontaneous conversion of atorvastatin ether glucuronide (G1) to atorvastatin-acid | 2 H2O + atorvastatin-ether-glucuronide -G1 -> 2 glucuronate + atorvastatin-acid | endoplasmic reticulum | - | - | -
oxidation of atorvastatin acid to 2-hydroxy-atorvastatin-acid in hepatocytes | H+ + NADPH + O2 + atorvastatin-acid -> H2O + NADP+ + 2-hydroxy-atorvastatin-acid / ortho-hydroxy-atorvastatin acid | endoplasmic reticulum | 1.14.13.-, 1.14.14.1 | CYP3A5 or CYP2C8 or CYP3A4 | -
oxidation of atorvastatin acid to 4-hydroxy-atorvastatin-acid in hepatocytes | H+ + NADPH + O2 + atorvastatin-acid -> H2O + NADP+ + 4-hydroxy-atorvastatin-acid / para-hydroxy-atorvastatin acid | endoplasmic reticulum | 1.14.13.-, 1.14.14.1 | CYP3A5 or CYP2C8 or CYP3A4 | -
glucuronidation of S-carboxy ibuprofen | UDP-glucuronate + S-carboxy ibuprofen -> UDP + S-carboxy ibuprofen glucuronide | endoplasmic reticulum | 2.4.1.17 | UGT2B7 or UGT1A9 or UGT1A3 | -
glucuronidation of fluvastatin | UDP-glucuronate + fluvastatin -> H+ + UDP + fluvstatin-glucuronide | endoplasmic reticulum | - | - | -
spontaneous conversion of glucuronide to trans-lactone-fluvastatin in hepatocytes | fluvstatin-glucuronide -> glucuronate + trans-lactone-fluvastatin | endoplasmic reticulum | - | - | -
hydrolysis of lactone to fluvastatin in hepatocytes | H2O + trans-lactone-fluvastatin -> fluvastatin | endoplasmic reticulum | - | - | -
oxidation of fluvastatin to 5-hydroxy-fluvastatin in hepatocytes | H+ + NADPH + O2 + fluvastatin -> H2O + NADP+ + 5-hydroxy-fluvastatin | endoplasmic reticulum | 1.14.13.-, 1.14.14.1 | CYP2D6 or CYP2C9 or CYP2C8 or CYP3A4 | -
oxidation of fluvastatin to 6-hydroxy-fluvastatin in hepatocytes | H+ + NADPH + O2 + fluvastatin -> H2O + NADP+ + 6-hydroxy-fluvastatin | endoplasmic reticulum | 1.14.13.- | CYP2C9 | -
oxidation of fluvastatin to N-desisopropyl-fluvastatin in hepatocytes | 4 H+ + NADPH + O2 + 3 SAH + fluvastatin -> H2O2 + NADP+ + 3 SAM + N-desisopropyl-fluvastatin | endoplasmic reticulum | 1.14.13.- | CYP2C9 | -
glucuronidation of des-isopropyl-dihydro-fluvastatin-tetranor | UDP-glucuronate + des-isopropyl-dihydro-fluvastatin-tetranor -> H+ + UDP + des-isopropyl-dihydro-fluvastatin-tetranor-glucuronide | endoplasmic reticulum | - | - | -
glucuronidation of 3-methoxy-acetaminophen in hepatocytes | SAH + UDP-glucuronate + 3-methoxy-acetaminophen -> SAM + UDP + glucuronide-conjugate of 3-methoxy-acetaminophen | endoplasmic reticulum | 2.4.1.17 | UGT1A6 or UGT1A9 or UGT1A1 | -
glucuronidation of ibuprofen in hepatocytes | UDP-glucuronate + ibuprofen-S -> UDP + ibuprofen acyl glucuronide | endoplasmic reticulum | 2.4.1.17 | UGT2B7 or UGT1A9 or UGT1A3 | -
formation of losartan-N1-glucuronide in hepatocytes | UDP-glucuronate + Losartan -> UDP + Losartan-N1-glucuronide | endoplasmic reticulum | 2.4.1.17 | UGT1A10 | -
glucuronidation of losartan to losartan-M7/Losartan-N2-glucuronide in hepatocytes | UDP-glucuronate + Losartan -> UDP + Losartan-N2-glucuronide / Losartan-M7 | endoplasmic reticulum | 2.4.1.17 | UGT2B7 or UGT2B17 or UGT1A9 or UGT1A1 or UGT1A8 or UGT1A10 or UGT1A7 or UGT1A4 or UGT1A3 | -
glucuronidation of pitavastatin in hepatocytes | 2 UDP-glucuronate + pitavastatin -> 2 UDP + pitavastatin-glucuronide | endoplasmic reticulum | 2.4.1.17 | UGT1A6 or UGT2B7 or UGT1A1 or UGT1A4 or UGT1A3 | -
spontaneous conversion of glucuronide to lactone form of pitavastatin in hepatocytes | pitavastatin-glucuronide -> 2 glucuronate + pitavastatin-lactone | endoplasmic reticulum | - | - | -
hydrolysis of latone to free acid form of pitavastatin in hepatocytes | 2 H2O + pitavastatin-lactone -> 2 H+ + pitavastatin | endoplasmic reticulum | 3.1.1.2 | PON3 | -
oxidation of pitavastatin to pitavastatin-M13 in hepatocytes | H+ + NADPH + 2 O2 + pitavastatin -> H2O2 + NADP+ + pitavastatin-M13 | endoplasmic reticulum | 1.14.13.-, 1.14.14.1 | CYP2C9 or CYP2C8 | -
oxidation of pitavastatin to pitavastatin-M3 in hepatocytes | O2 + pitavastatin -> 2 H2O + pitavastatin-M3 | endoplasmic reticulum | 1.14.13.- | CYP3A4 | -
glucuronidation of pravastatin in hepatocytes | UDP-glucuronate + pravastatin -> H+ + UDP + pravastatin glucuronide | endoplasmic reticulum | - | - | -
glucuronidation of rosuvastatin in hepatocytes | 2 UDP-glucuronate + rosuvastatin -> 2 UDP + rosuvastatin-glucuronide | endoplasmic reticulum | - | - | -
spontaneous conversion to rosuvastatin-5S-lactone in hepatocytes | rosuvastatin-glucuronide -> 2 glucuronate + rosuvastatin-5S-lactone | endoplasmic reticulum | - | - | -
beta-glucuronidase of rosuvastatin-glucuronide in hepatocytes | 2 H2O + rosuvastatin-glucuronide -> 2 glucuronate + 2 H+ + rosuvastatin | endoplasmic reticulum | - | - | -
demethylation of rosuvastatin in hepatocytes | H+ + NADPH + O2 + 2 SAH + rosuvastatin -> H2O2 + NADP+ + 2 SAM + N-desmethyl-rosuvastatin | endoplasmic reticulum | 1.14.13.- | CYP2C9 or CYP2C19 | -
glucuronidation of the open acid form of simvastatin | UDP-glucuronate + simvastatin dihydroxy acid form -> UDP + simvastatin-acyl-glucuronide | endoplasmic reticulum | 2.4.1.17 | UGT1A1 or UGT1A3 | -
beta-glucuronidation of simvastatin-acyl-glucuronide to simvastatin dihydroxy acid form | H2O + simvastatin-acyl-glucuronide -> glucuronate + H+ + simvastatin dihydroxy acid form | endoplasmic reticulum | 3.2.1.31 | GUSB | -
spontaneous conversion of glucuronide to lactone form of simvastatin | simvastatin-acyl-glucuronide -> glucuronate + simvastatin lactone form | endoplasmic reticulum | - | - | -
formation of 3,5-dihydrodoil simvastatin | H+ + NADPH + O2 + simvastatin lactone form -> NADP+ + 3',5'-dihydrodiol-simvastatin-lactone form | endoplasmic reticulum | 1.14.13.-, 1.14.14.1 | CYP2D6 or CYP3A5 or CYP2C8 or CYP3A4 | -
oxidation of simvastatin to 6-beta-hydroxy simvastatin | H+ + NADPH + O2 + simvastatin lactone form -> H2O + NADP+ + 6'-beta-hydroxy simvastatin lactone | endoplasmic reticulum | 1.14.13.-, 1.14.14.1 | CYP2D6 or CYP3A5 or CYP2C8 or CYP3A4 | -
acid catalyzed rearrangement of 6-beta-hydroxy-simvastatin to 3-hydroxy simvastatin | 6'-beta-hydroxy simvastatin lactone -> 3'-hydroxy-simvastatin-lactone form | endoplasmic reticulum | 1.14.13.-, 1.14.14.1 | CYP2D6 or CYP3A5 or CYP2C8 or CYP3A4 | -
oxidation of simvastatin to 6-exomethylene lactone form | H+ + NADPH + O2 + simvastatin lactone form -> 2 H2O + NADP+ + 6'-exomethylene-simvastatin-lactone form | endoplasmic reticulum | 1.14.13.-, 1.14.14.1 | CYP2D6 or CYP3A5 or CYP2C8 or CYP3A4 | -
oxidation of 6-exomethylene simvastatin to 6-beta-hydroxy carboxy simvastatin lactone form | NADPH + 2 O2 + 6'-exomethylene-simvastatin-lactone form -> H2O2 + NADP+ + 6'-beta-carboxy-simvastatin-lactone form | endoplasmic reticulum | 1.14.13.-, 1.14.14.1 | CYP2D6 or CYP3A5 or CYP2C8 or CYP3A4 | -
oxidation of 6-exomethylene simvastatin to 6-beta-hydroxy methyl simvastatin | H+ + H2O + NADPH + O2 + 6'-exomethylene-simvastatin-lactone form -> H2O2 + NADP+ + 6'-beta-hydroxy-methyl-simvastatin-lactone form | endoplasmic reticulum | 1.14.13.-, 1.14.14.1 | CYP2D6 or CYP3A5 or CYP2C8 or CYP3A4 | -
MDZGLChr | UDP-glucuronate + Midazolam -> UDP + Midazolam-glucuronide | endoplasmic reticulum | - | - | -
MAR01831 | cholate + H2O + NADP+ -> 3alpha,12alpha-dihydroxy-5beta-cholanate + H+ + NADPH + O2 | endoplasmic reticulum | 1.14.13.17 | CYP7A1 | -
MAR01842 | AMP + H+ + PPi + taurolithocholate -> ATP + lithocholate + taurine | peroxisome | 6.2.1.-, 2.3.1.65 | BAAT | -
(reversible) | ATP + lithocholate + taurine -> AMP + H+ + PPi + taurolithocholate | peroxisome | 6.2.1.-, 2.3.1.65 | BAAT | -
Cholate:CoA ligase (AMP-forming) | AMP + choloyl-CoA + PPi -> ATP + cholate + CoA | endoplasmic reticulum | 6.2.1.7 | SLC27A5 or SLC27A2 | -
Cholate:CoA ligase (AMP-forming) (reversible) | ATP + cholate + CoA -> AMP + choloyl-CoA + PPi | endoplasmic reticulum | 6.2.1.7 | SLC27A5 or SLC27A2 | -
MAR02001 | cortisol + H+ + 2 NADPH + O2 -> 11beta-hydroxyandrost-4-ene-3,17-dione + acetate + 2 H2O + 2 NADP+ | endoplasmic reticulum | 1.14.15.4, 1.14.99.- | CYP17A1 or CYP11B1 or CYP11B2 or BCO2 | -
MAR02089 | 17beta-estradiol-3,4-semiquinone + 2 H2O -> 4-hydroxy-17beta-estradiol + H2O2 | lysosome | 1.11.1.7, 1.11.1.8, 1.11.2.2 | MPO or TPO or PRDX6 or EPX or LPO | -
(reversible) | 4-hydroxy-17beta-estradiol + H2O2 -> 17beta-estradiol-3,4-semiquinone + 2 H2O | lysosome | 1.11.1.7, 1.11.1.8, 1.11.2.2 | MPO or TPO or PRDX6 or EPX or LPO | -
MAR02100 | 17beta-estradiol-2,3-semiquinone + 2 H2O -> 2-hydroxyestradiol-17beta + H+ + H2O2 | lysosome | 1.11.1.7, 1.11.1.8, 1.11.2.2 | MPO or TPO or PRDX6 or EPX or LPO | -
(reversible) | 2-hydroxyestradiol-17beta + H+ + H2O2 -> 17beta-estradiol-2,3-semiquinone + 2 H2O | lysosome | 1.11.1.7, 1.11.1.8, 1.11.2.2 | MPO or TPO or PRDX6 or EPX or LPO | -
2-Deoxyguanosine 5-Triphosphate Pyrophosphohydrolase | dGTP + H2O -> dGMP + H+ + PPi | extracellular | 3.6.1.19 | ITPA | -
2-Deoxyguanosine 5-Triphosphate Pyrophosphohydrolase (reversible) | dGMP + H+ + PPi -> dGTP + H2O | extracellular | 3.6.1.19 | ITPA | -
DTDP Diphosphohydrolase | dTDP + H2O -> dTMP + H+ + Pi | extracellular | 3.6.1.5 | ENTPD1 or ENTPD3 or ENTPD8 | -
DTDP Diphosphohydrolase (reversible) | dTMP + H+ + Pi -> dTDP + H2O | extracellular | 3.6.1.5 | ENTPD1 or ENTPD3 or ENTPD8 | -
DTTP Nucleotidohydrolase (reversible) | dTDP + H+ + Pi -> dTTP + H2O | extracellular | 3.6.1.39 | ENTPD1 or ENTPD3 or ENTPD8 | -
DTTP Nucleotidohydrolase | dTTP + H2O -> dTDP + H+ + Pi | extracellular | 3.6.1.39 | ENTPD1 or ENTPD3 or ENTPD8 | -
2-Amino-4-Hydroxy-6- (Erythro-1, 2, 3-Trihydroxypropyl) Dihydropteridine Triphosphate Phosphohydrolase (Alkaline Optimum) | 6-[(1S,2R)-1,2-dihydroxy-3-triphosphooxypropyl]-7,8-dihydropterin + 3 H2O -> dihydroneopterin + 2 H+ + 3 Pi | extracellular | 3.1.3.1 | ALPL | -
2-Amino-4-Hydroxy-6- (Erythro-1, 2, 3-Trihydroxypropyl) Dihydropteridine Triphosphate Phosphohydrolase (Alkaline Optimum) (reversible) | dihydroneopterin + 2 H+ + 3 Pi -> 6-[(1S,2R)-1,2-dihydroxy-3-triphosphooxypropyl]-7,8-dihydropterin + 3 H2O | extracellular | 3.1.3.1 | ALPL | -
3, 4-Dihydroxymandelaldehyde:NAD+ Oxidoreductase Tyrosine Metabolism | 3,4-dihydroxymandelaldehyde + H2O + NAD+ -> 3,4-dihydroxymandelate + 2 H+ + NADH | mitochondria | 1.2.1.5 | ALDH3B1 or ALDH3A1 or ALDH3B2 or ALDH1A3 | -
3, 4-Dihydroxymandelaldehyde:NAD+ Oxidoreductase Tyrosine Metabolism (reversible) | 3,4-dihydroxymandelate + 2 H+ + NADH -> 3,4-dihydroxymandelaldehyde + H2O + NAD+ | mitochondria | 1.2.1.5 | ALDH3B1 or ALDH3A1 or ALDH3B2 or ALDH1A3 | -
3, 4-Dihydroxymandelaldehyde:NADP+ Oxidoreductase Tyrosine Metabolism | 3,4-dihydroxymandelaldehyde + H2O + NADP+ -> 3,4-dihydroxymandelate + 2 H+ + NADPH | mitochondria | 1.2.1.5 | ALDH3B1 or ALDH3A1 or ALDH3B2 or ALDH1A3 | -
3-Methoxy-4-Hydroxyphenylacetaldehyde:NAD+ Oxidoreductase Tyrosine Metabolism | 3-methoxy-4-hydroxyphenylacetaldehyde + H2O + NAD+ -> 2 H+ + homovanillate + NADH | mitochondria | 1.2.1.5 | ALDH3B1 or ALDH3A1 or ALDH3B2 or ALDH1A3 | -
3-Methoxy-4-Hydroxyphenylacetaldehyde:NAD+ Oxidoreductase Tyrosine Metabolism (reversible) | 2 H+ + homovanillate + NADH -> 3-methoxy-4-hydroxyphenylacetaldehyde + H2O + NAD+ | mitochondria | 1.2.1.5 | ALDH3B1 or ALDH3A1 or ALDH3B2 or ALDH1A3 | -
3-Methoxy-4-Hydroxyphenylacetaldehyde:NADP+ Oxidoreductase Tyrosine Metabolism | 3-methoxy-4-hydroxyphenylacetaldehyde + H2O + NADP+ -> 2 H+ + homovanillate + NADPH | mitochondria | 1.2.1.5 | ALDH3B1 or ALDH3A1 or ALDH3B2 or ALDH1A3 | -
3-Methoxy-4-Hydroxyphenylglycolaldehyde:NAD+ Oxidoreductase Tyrosine Metabolism | 3-methoxy-4-hydroxyphenylglycolaldehyde + H2O + NAD+ -> 2 H+ + NADH + vanillylmandelate | mitochondria | 1.2.1.5 | ALDH3B1 or ALDH3A1 or ALDH3B2 or ALDH1A3 | -
3-Methoxy-4-Hydroxyphenylglycolaldehyde:NAD+ Oxidoreductase Tyrosine Metabolism (reversible) | 2 H+ + NADH + vanillylmandelate -> 3-methoxy-4-hydroxyphenylglycolaldehyde + H2O + NAD+ | mitochondria | 1.2.1.5 | ALDH3B1 or ALDH3A1 or ALDH3B2 or ALDH1A3 | -
3-Methoxy-4-Hydroxyphenylglycolaldehyde:NADP+ Oxidoreductase Tyrosine Metabolism | 3-methoxy-4-hydroxyphenylglycolaldehyde + H2O + NADP+ -> 2 H+ + NADPH + vanillylmandelate | mitochondria | 1.2.1.5 | ALDH3B1 or ALDH3A1 or ALDH3B2 or ALDH1A3 | -
Uroporphyrinogen I Carboxy-Lyase | 4 H+ + uroporphyrinogen I -> 4 CO2 + coproporphyrinogen I | extracellular | 4.1.1.37 | UROD | -
Uroporphyrinogen I Carboxy-Lyase (reversible) | 4 CO2 + coproporphyrinogen I -> 4 H+ + uroporphyrinogen I | extracellular | 4.1.1.37 | UROD | -
Dihydrolipoyl Dehydrogenase | H+ + H2O2 + thiocyanate -> H2O + hypothiocyanite | extracellular | 1.8.1.4 | LPO | -
Dihydrolipoyl Dehydrogenase (reversible) | H2O + hypothiocyanite -> H+ + H2O2 + thiocyanate | extracellular | 1.8.1.4 | LPO | -
MAR02548 | 5(S)-HEPE + NADP+ -> 5-oxo-EPE + H+ + NADPH | peroxisome | 1.1.1.184 | DHRS4 or CBR1 or CBR3 | -
(reversible) | 5-oxo-EPE + H+ + NADPH -> 5(S)-HEPE + NADP+ | peroxisome | 1.1.1.184 | DHRS4 or CBR1 or CBR3 | -
MAR02639 | beta-casomorphin + H2O -> beta-casomorphin (1-6) + isoleucine | extracellular | - | ACE2 | -
(reversible) | beta-casomorphin (1-6) + isoleucine -> beta-casomorphin + H2O | extracellular | - | ACE2 | -
(reversible) | isoleucine + neocasomorphin (1-5) -> H2O + neocasomorphin | extracellular | 3.1.6.2 | ACE2 | -
MAR02641 | H2O + neocasomorphin -> isoleucine + neocasomorphin (1-5) | extracellular | 3.1.6.2 | ACE2 | -
MAR02643 | apelin-13 + H2O -> apelin-(1-12) + phenylalanine | extracellular | - | ACE2 | -
(reversible) | apelin-(1-12) + phenylalanine -> apelin-13 + H2O | extracellular | - | ACE2 | -
Chymase (reversible) | kinetensin 1-7 + leucine + phenylalanine -> 2 H2O + kinetensin | extracellular | 3.4.21.39 | CMA1 | -
Chymase | 2 H2O + kinetensin -> kinetensin 1-7 + leucine + phenylalanine | extracellular | 3.4.21.39 | CMA1 | -
Carboxypeptidase A (reversible) | kinetensin 1-8 + leucine -> H2O + kinetensin | extracellular | 3.4.17.1 | CPA1 or CPA2 or CPA5 or CPA6 | -
Carboxypeptidase A | H2O + kinetensin -> kinetensin 1-8 + leucine | extracellular | 3.4.17.1 | CPA1 or CPA2 or CPA5 or CPA6 | -
Carboxypeptidase A (reversible) | leucine + neuromedin N(1-4) -> H2O + neuromedin N | extracellular | 3.4.17.1 | CPA1 or CPA2 or CPA5 or CPA6 | -